One subsystem of ectocyc (bioasp/meneco), a genome-scale metabolic model of an organism or community that the file does not name: 3 reactions.
The model file names no subsystems; reactions are grouped by the subsystem or pathway that their identifiers have in BiGG, VMH, KEGG or MetaCyc, so a group may be only a fragment of its pathway.

1. RXN-6601
   glutathione: C10H16N3O6S + a standard alpha amino acid: -> cysteinylglycine: C5H10N2O3S + a 5-L-glutamyl-L-amino acid:  (CCO-CYTOSOL)

2. membrane alanyl aminopeptidase
   cysteinylglycine: C5H10N2O3S + H2O: H2O -> L-cysteine: C3H7NO2S + glycine: C2H5NO2  (CCO-CYTOSOL)

3. (5-L-glutamyl)-L-amino-acid 5-glutamyltransferase (cyclizing)
   a 5-L-glutamyl-L-amino acid: -> an L-2-amino-acid: + 5-oxoproline: C5H6NO3  (CCO-CYTOSOL)

Subsystem: gamma-glutamyl cycle